Homologous recombination - Candidatus Arthromitus sp. SFB-mouse-Japan
KEGG pathway asf03440
Organism: Candidatus Arthromitus sp. SFB-mouse-Japan (Prokaryotes > Bacteria > Clostridia > Neoarthromitus)
Projected from a reference pathway through KEGG orthologs, so not all of it need apply to this organism.
Class: Genetic Information Processing > Replication and repair

Homologous recombination (HR) is essential for the accurate repair of DNA double-strand breaks (DSBs), potentially lethal lesions. HR takes place in the late S-G2 phase of the cell cycle and involves the generation of a single-stranded region of DNA, followed by strand invasion, formation of a Holliday junction, DNA synthesis using the intact strand as a template, branch migration and resolution. It is investigated that RecA/Rad51 family proteins play a central role. The breast cancer susceptibility protein Brca2 and the RecQ helicase BLM (Bloom syndrome mutated) are tumor suppressors that maintain genome integrity, at least in part, through HR.

Genes
recJ (SFBM_0503): single-stranded-DNA-specific exonuclease RecJ [K07462; EC 3.1.-.-]
SFBM_0058: single-stranded DNA-binding protein [K03111]
SFBM_1501: single-strand binding protein [K03111]
recF (SFBM_0003): DNA replication and repair protein RecF [K03629]
recO (SFBM_0531): DNA repair protein RecO [K03584]
recR (SFBM_0034): recombination protein RecR [K06187]
recA (SFBM_0743): recombinase A [K03553]
ruvA (SFBM_0870): holliday junction DNA helicase RuvA [K03550]
ruvB (SFBM_0869): holliday junction DNA helicase RuvB [K03551; EC 5.6.2.4]
recG (SFBM_0618): ATP-dependent DNA helicase RecG [K03655; EC 5.6.2.4]
SFBM_1269: helicase, RecD/TraA family [K03581; EC 3.1.11.5]
SFBM_0082: DNA polymerase III, alpha subunit [K02337; EC 2.7.7.7]
SFBM_0726: DNA polymerase III, alpha subunit [K03763; EC 2.7.7.7]
SFBM_0002: DNA polymerase III, beta subunit [K02338; EC 2.7.7.7]
SFBM_0032: DNA polymerase III, subunits gamma and tau [K02343; EC 2.7.7.7]
SFBM_0947: DNA polymerase III, delta subunit [K02340; EC 2.7.7.7]
SFBM_1423: DNA polymerase III subunit delta' [K02341; EC 2.7.7.7]
SFBM_1231: DNA polymerase III, epsilon subunit [K02342; EC 2.7.7.7]
SFBM_0598: primosome assembly protein PriA [K04066; EC 5.6.2.4]
